NAD Metabolism in an organism or community that the file does not name
Subsystem of l_helveticus_CNRZ32 (BioSystemsUM/lab_models), a genome-scale metabolic model of an organism or community that the file does not name. It holds 4 reactions and 3 genes.
The model file names no subsystems; reactions are grouped by the subsystem or pathway that their identifiers have in BiGG, VMH, KEGG or MetaCyc, so a group may be only a fragment of its pathway.

1. 5'-nucleotidase, EC 3.1.3.-, 3.1.3.5
   H2O + Nicotinate D-ribonucleotide → Nicotinate D-ribonucleoside + Phosphate  (cytoplasm)
   Genes: LHE_RS17015

2. Nucleotide phosphatase, EC 2.4.2.1
   Nicotinate D-ribonucleoside + Phosphate ⇌ H+ + Nicotinate + Alpha-D-Ribose 1-phosphate  (cytoplasm)
   Genes: LHE_RS17400

3. Purine nucleoside phosphorylase, EC 2.4.2, 2.4.2.1
   Phosphate + N Ribosylnicotinamide ⇌ H+ + Nicotinamide + Alpha-D-Ribose 1-phosphate  (cytoplasm)
   Genes: LHE_RS17400

4. Nicotinamide-nucleotide adenylyltransferase, EC 2.7.7.1, 2.7.7.18
   ATP + H+ + NMN ⇌ NAD+ + Diphosphate  (cytoplasm)
   Genes: LHE_RS20175